Alanine and aspartate metabolism in Streptococcus sanguinis SK150
Subsystem of AGORA2 Streptococcus sanguinis SK150, a genome-scale metabolic model of Streptococcus sanguinis SK150, version 2.01. It holds 9 reactions and 9 genes.

- L-alanine + H2O + NAD+ -> H+ + NADH + Ammonium + Pyruvate in the cytosol. L-alanine dehydrogenase (EC 1.4.1.1), encoded by 888811.3.882.peg.
- L-alanine <-> D-alanine in the cytosol. Alanine Racemase (EC 5.1.1.1), encoded by 888811.3.1889.peg. Rhea 20252; KEGG R00401; MetaNetX MNXR95693.
- 2 D-alanine + ATP -> ADP + D-Alanyl-D-alanine + H+ + phosphate in the cytosol. D-alanine--D-alanine ligase (EC 6.3.2.4), no gene assigned. MetaNetX MNXR614.
- N-acetyl-L-aspartate(2-) + H2O -> Acetate + L-aspartate in the cytosol. N-Acetyl-L-Aspartate Amidohydrolase (EC 3.5.1.15), encoded by HMPREF9383_RS01940. MetaNetX MNXR101806.
- L-aspartate + ATP + L-citrulline -> AMP + N(omega)-(L-Arginino)succinate + H+ + Diphosphate in the cytosol. Argininosuccinate Synthase (EC 6.3.4.5), encoded by 888811.3.371_23.peg. Rhea 10935; KEGG R01954; MetaNetX MNXR95949.
- N(omega)-(L-Arginino)succinate <-> L-arginine + Fumarate in the cytosol. Argininosuccinate Lyase (EC 4.3.2.1), encoded by 888811.3.188_25.peg or 888811.3.372_26.peg. Rhea 24023; KEGG R01086; MetaNetX MNXR95948.
- L-aspartate + ATP + L-glutamine + H2O -> AMP + L-asparagine + L-glutamate + H+ + Diphosphate in the cytosol. Asparagine Synthase (Glutamine-Hydrolysing) (EC 6.3.5.4), no gene assigned. Rhea 12231; KEGG R00578; MetaNetX MNXR96059.
- L-asparagine + H2O -> L-aspartate + Ammonium in the cytosol. L-Asparagine Amidohydrolase / Cyanoamino Acid Metabolism / Nitrogen Metabolism Ec:3.5.1.1 Ec:3.5.1.38, encoded by 888811.3.1887_15.peg. MetaNetX MNXR81754.
- 2-Oxoglutarate + L-aspartate <-> L-glutamate + Oxaloacetate in the cytosol. Aspartate Transaminase (EC 2.6.1.1), encoded by 888811.3.1103.peg or 888811.3.776.peg. Rhea 21827; KEGG R00355; MetaNetX MNXR96079.